SRR9220233.asm1 (Gibbons-Lab/2021_microbiome_course_data): Secondary transporters
Organism: an organism or community that the file does not name
5 reactions and 3 genes.
The model file names no subsystems; reactions are grouped by the subsystem or pathway that their identifiers have in BiGG, VMH, KEGG or MetaCyc, so a group may be only a fragment of its pathway.

- Cellobiose [extracellular space] + H+ [extracellular space] → Cellobiose [cytosol] + H+ [cytosol]. CELBt2, encoded by k141_8_8.
- Beta D-Galactose [extracellular space] + H+ [extracellular space] → Beta D-Galactose [cytosol] + H+ [cytosol]. GALt2_3, encoded by k141_8_8.
- Alpha D-glucose [extracellular space] + H+ [extracellular space] → Alpha D-glucose [cytosol] + H+ [cytosol]. GLCAt2, encoded by k141_8_8.
- H+ [extracellular space] + D-Sorbitol [extracellular space] → H+ [cytosol] + D-Sorbitol [cytosol]. D sorbitol transport in via proton symport, encoded by k141_17_225 or k141_8_8.
- Uracil [extracellular space] + Xanthine [extracellular space] → Uracil [cytosol] + Xanthine [cytosol]. XANt3, encoded by k141_20_213.

Genes: k141_8_8, k141_17_225, k141_20_213